Pseudomonas_aeruginosa_F34365_SEED_model (liaochen1988/Source_code_for_Pseudomonas_Metabolomics_Paper): Aminobenzoate degradation
Organism: Pseudomonas aeruginosa
7 reactions and 9 genes.
The model file names no subsystems; reactions are grouped by the subsystem or pathway that their identifiers have in BiGG, VMH, KEGG or MetaCyc, so a group may be only a fragment of its pathway.

1. 4 aminobenzoate NADH oxygen oxidoreductase 1 hydroxylating decarboxylating, EC 1.14.13.27
   NADH + O2 + 2 H+ + ABEE <-> H2O + NAD + CO2 + p-Aminophenol  (cytosol_0)
   Genes: fig|287.6616.peg.2914 or fig|287.6616.peg.869

2. 4 aminobenzoate NADPH oxygen oxidoreductase 1 hydroxylating decarboxylating, EC 1.14.13.27
   NADPH + O2 + 2 H+ + ABEE <-> H2O + NADP + CO2 + p-Aminophenol  (cytosol_0)
   Genes: fig|287.6616.peg.2914 or fig|287.6616.peg.869

3. Acylamide aminohydrolase, EC 3.5.1.4
   H2O + Benzamide -> NH3 + Benzoate  (cytosol_0)
   Genes: fig|287.6616.peg.1441 or fig|287.6616.peg.1688 or fig|287.6616.peg.1182

4. rxn03721, EC 3.1.8.1
   H2O + DNTP <-> H+ + PNP + DETP  (cytosol_0)
   Genes: fig|287.6616.peg.3980

5. rxn03837, EC 3.1.8.1
   H2O + Paraoxon <-> H+ + PNP + Diethylphosphoric acid  (cytosol_0)
   Genes: fig|287.6616.peg.3980

6. 4-Nitrophenyl phosphate phosphohydrolase, EC 3.1.3.1, 3.1.3.2, 3.1.3.41
   H2O + 4-Nitrophenyl phosphate -> Phosphate + PNP  (cytosol_0)
   Genes: fig|287.6616.peg.1763 or fig|287.6616.peg.4150

7. 4 hydroxybenzoate carboxy lyase phenol forming, EC 4.1.1.61
   H+ + 4-Hydroxybenzoate <-> CO2 + Phenol  (cytosol_0)
   Genes: fig|287.6616.peg.5442